Folate metabolism in Salmonella enterica subsp enterica serovar Agona str 57 A 08
Subsystem of AGORA2 Salmonella enterica subsp enterica serovar Agona str 57 A 08, a genome-scale metabolic model of Salmonella enterica subsp enterica serovar Agona str 57 A 08, version 2.01. It holds 28 reactions and 29 genes.

- chorismate + L-glutamine → 4-amino-4-deoxychorismate + L-glutamate in the cytosol. 4-amino-4-deoxychorismate synthase (EC 2.6.1.85), encoded by 1265656.3.1115_21.peg or 1265656.3.4088_22.peg. MetaNetX MNXR30623.
- 4-amino-4-deoxychorismate → 4-Aminobenzoate + H+ + Pyruvate in the cytosol. 4-aminobenzoate synthase (EC 4.1.3.38), encoded by 1265656.3.2011.peg. MetaNetX MNXR467.
- 2-Amino-4-hydroxy-6-hydroxymethyl-7,8-dihydropteridine + 4-Aminobenzoate → Dihydropteroate + H2O in the cytosol. dihydropteroate synthase (EC 2.5.1.15), encoded by (SA57_RS02875 or WP_006891348.1) or WP_000445179.1. MetaNetX MNXR1587.
- ATP + Dihydropteroate + L-glutamate → ADP + 7,8-Dihydrofolate + H+ + phosphate in the cytosol. dihydrofolate synthase (EC 6.3.2.12), encoded by 1265656.3.462_11_19.peg. MetaNetX MNXR32670.
- 7,8-Dihydrofolate + NADP+ ⇌ Folate + NADPH in the cytosol. dihydrofolate reductase (EC 1.5.1.3), encoded by WP_000624379.1 or SA57_RS04600. MetaNetX MNXR2269.
- 7,8-Dihydrofolate + H+ + NADPH ⇌ NADP+ + 5,6,7,8-Tetrahydrofolate in the cytosol. Dihydrofolate Reductase (EC 1.5.1.3), encoded by 1265656.3.970_12.peg. Rhea 15012; KEGG R00939; MetaNetX MNXR97401.
- 5-formyltetrahydrofolate(2-) + L-glutamate ⇌ H+ + N-Formyl-L-glutamate + 5,6,7,8-Tetrahydrofolate in the cytosol. 5-Formyltetrahydrofolate:L-glutamate N-formiminotransferase, encoded by SA57_RS20870 or WP_001285165.1.
- ATP + L-glutamate + 5,6,7,8-Tetrahydrofolate → ADP + H+ + phosphate + Tetrahydrofolyl-[Glu](2) in the cytosol. TetrahydrofolateL-glutamate gamma-ligase (ADP-forming) (EC 6.3.2.17), encoded by 1265656.3.462_11_19.peg. MetaNetX MNXR82872.
- 5-Formiminotetrahydrofolate + L-glutamate ⇌ N-Formimidoyl-L-glutamate + H+ + 5,6,7,8-Tetrahydrofolate in the cytosol. Glutamate formiminotransferase (EC 2.1.2.5) @ Glutamate formyltransferase, encoded by WP_001285165.1 or SA57_RS20870. MetaNetX MNXR32839.
- Glycine + NAD+ + 5,6,7,8-Tetrahydrofolate → CO2 + 5,10-Methylenetetrahydrofolate + NADH + Ammonium in the cytosol. Glycine Cleavage System (EC 2.1.2.10), encoded by WP_000972961.1 or (SA57_RS01545 or WP_006891145.1). MetaNetX MNXR83036.
- 5-Methyltetrahydrofolate + NADP+ ⇌ 2 H+ + 5,10-Methylenetetrahydrofolate + NADPH in the cytosol. methylenetetrahydrofolate reductase NADPH2 (EC 1.5.1.20), encoded by WP_000007508.1 or SA57_RS16470. MetaNetX MNXR3645.
- 5,10-Methylenetetrahydrofolate + NADP+ ⇌ 5,10-Methenyltetrahydrofolate + NADPH in the cytosol. Methylenetetrahydrofolate Dehydrogenase (NADP) (EC 1.5.1.5), encoded by SA57_RS11690 and SA57_RS11690. Rhea 22815; KEGG R01220; MetaNetX MNXR101749.
- 5-formyltetrahydrofolate(2-) + H+ ⇌ H2O + 5,10-Methenyltetrahydrofolate in the cytosol. aminomethyltransferase, encoded by SA57_RS01545 or WP_006891145.1. MetaNetX MNXR2272.
- H2O + 5,10-Methenyltetrahydrofolate ⇌ 10-Formyltetrahydrofolate + H+ in the cytosol. Methenyltetrahydrofolate Cyclohydrolase (EC 3.5.4.9), encoded by SA57_RS11690 and SA57_RS11690. Rhea 23703; KEGG R01655; MetaNetX MNXR101748.
- 10-Formyltetrahydrofolate + ATP + 4 L-glutamate → 10-formyltetrahydrofolate-[Glu](5) + ADP + 3 H2O + H+ + phosphate in the cytosol. Folylpolyglutamate Synthetase (10Fthf) (EC 6.3.2.17), encoded by SA57_RS02255 and SA57_RS02255. MetaNetX MNXR81305.
- 10-Formyltetrahydrofolate + H2O → Formate + H+ + 5,6,7,8-Tetrahydrofolate in the cytosol. formyltetrahydrofolate deformylase (EC 3.5.1.10), encoded by SA57_RS16295 or WP_001191152.1. MetaNetX MNXR2317.
- N2-Formyl-N1-(5-phospho-D-ribosyl)glycinamide + 2 H+ + 5,6,7,8-Tetrahydrofolate ⇌ N1-(5-Phospho-D-ribosyl)glycinamide + H2O + 5,10-Methenyltetrahydrofolate in the cytosol. rxn03005, encoded by SA57_RS01545 or WP_006891145.1.
- 2-Amino-4-hydroxy-6-hydroxymethyl-7,8-dihydropteridine diphosphate + 4-Aminobenzoate → Dihydropteroate + Diphosphate in the cytosol. dihydropteroate synthase (EC 2.5.1.15), encoded by 1265656.3.593.peg. MetaNetX MNXR69004.
- meso-2,6-Diaminoheptanedioate + H2O + NADP+ ⇌ H+ + L-2-Amino-6-oxopimelate + NADPH + Ammonium in the cytosol. Meso-diaminopimelate D-dehydrogenase (EC 1.4.1.16), encoded by 1265656.3.828.peg. MetaNetX MNXR93769.
- 7,8-dihydroneopterin 3-triphosphate(4-) + H2O → Dihydroneopterin monophosphate + H+ + Diphosphate in the cytosol. Dihydroneopterin triphosphate pyrophosphatase (EC 3.6.1.-), no gene assigned. MetaNetX MNXR1717.
- Dihydroneopterin monophosphate + H2O → Dihydroneopterin + phosphate in the cytosol. Dihydroneopterin monophosphate dephosphorylase (EC 3.6.1.-), no gene assigned. MetaNetX MNXR1716.
- Dihydroneopterin → 2-Amino-4-hydroxy-6-hydroxymethyl-7,8-dihydropteridine + glycolaldehyde in the cytosol. dihydroneopterin aldolase (EC 4.1.2.25), encoded by 1265656.3.3962_7.peg. MetaNetX MNXR1567.
- 2-Amino-4-hydroxy-6-hydroxymethyl-7,8-dihydropteridine + ATP → 2-Amino-4-hydroxy-6-hydroxymethyl-7,8-dihydropteridine diphosphate + AMP + H+ in the cytosol. 2-amino-4-hydroxy-6-hydroxymethyldihydropteridine diphosphokinase (EC 2.7.6.3), encoded by 1265656.3.3012.peg. MetaNetX MNXR55638.
- 5-formyltetrahydrofolate(2-) + ATP → ADP + 5,10-Methenyltetrahydrofolate + phosphate in the cytosol. 5-Formethyltetrahydrofolate Cyclo-Ligase (EC 6.3.3.2), encoded by (SA57_RS04170 or WP_006493293.1) or WP_001263741.1. Rhea 10491; KEGG R02301; MetaNetX MNXR99668.
- GTP + H2O → Formamidopyrimidine nucleoside triphosphate in the cytosol. GTP 7, 8-8, 9-Dihydrolase (EC 3.5.4.16), encoded by SA57_RS07040. MetaNetX MNXR2834.
- Formamidopyrimidine nucleoside triphosphate + H2O → 2,5-Diaminopyrimidine nucleoside triphosphate + Formate + H+ in the cytosol. Formamidopyrimidine Nucleoside Triphosphate 7, 8-8, 9-Dihydrolase (EC 3.5.4.16), encoded by SA57_RS07040. MetaNetX MNXR85297.
- 2,5-Diaminopyrimidine nucleoside triphosphate → 2,5-Diamino-6-(5-triphosphoryl-3,4-trihydroxy-2-oxopentyl)- amino-4-oxopyrimidine in the cytosol. GTP 7, 8-8, 9-Dihydrolase (EC 3.5.4.16), encoded by SA57_RS07040. MetaNetX MNXR74388.
- 7,8-dihydroneopterin 3-triphosphate(4-) + H2O → 2,5-Diamino-6-(5-triphosphoryl-3,4-trihydroxy-2-oxopentyl)- amino-4-oxopyrimidine in the cytosol. 2-Amino-4-Hydroxy-6- (Erythro-1, 2, 3-Trihydroxypropyl) Dihydropteridine Triphosphate 7, 8-8, 9-Dihydrolase (EC 3.5.4.16), encoded by SA57_RS07040. MetaNetX MNXR74304.

Genes: SA57_RS20870, WP_001285165.1, 1265656.3.2011.peg, 1265656.3.1115_21.peg, 1265656.3.4088_22.peg, 1265656.3.828.peg, WP_000624379.1, SA57_RS04600, 1265656.3.970_12.peg, 1265656.3.462_11_19.peg, 1265656.3.3962_7.peg, SA57_RS02875, WP_006891348.1, WP_000445179.1, 1265656.3.593.peg, SA57_RS01545, WP_006891145.1, SA57_RS02255, SA57_RS04170, WP_006493293.1, WP_001263741.1, SA57_RS16295, WP_001191152.1, WP_000972961.1, 1265656.3.3012.peg, WP_000007508.1, SA57_RS16470, SA57_RS11690, SA57_RS07040